One subsystem of ECOR38_model (tsuruubi/ECORMA), a genome-scale metabolic model of an organism or community that the file does not name: 3 reactions and 4 genes.
The model file names no subsystems; reactions are grouped by the subsystem or pathway that their identifiers have in BiGG, VMH, KEGG or MetaCyc, so a group may be only a fragment of its pathway.

reaction | equation | compartment | EC | gene rule | PMID
D Galactosamine transport via PEPPyr  periplasm | D Galactosamine C6H13NO5 [periplasm] + Phosphoenolpyruvate [cytosol] -> D Galactosamine 6 phosphate C6H14NO8P [cytosol] + Pyruvate [cytosol] | several | - | ECOR38_cds_1070 and ECOR38_cds_1075 and ECOR38_cds_1076 | -
N Acetyl D Galactosamine 6 phosphate isomerase | D Galactosamine 6 phosphate C6H14NO8P + H2O -> Ammonium + D-Tagatose 6-phosphate | cytosol | 5.3.1.- | ECOR38_cds_1077 | -
Raffinose hydrolase | H2O + Raffinose -> D-Fructose + Melibiose | periplasm | 3.2.1.26 | - | -

Subsystem: Alternate Carbon source